A KEGG organism pathway
Organism: Campylobacter lari NCTC 11845 (Prokaryotes > Bacteria > Campylobacterota > Campylobacter)
The steps and any description are KEGG's general ones. This genome's genes are matched to them by orthology.

[Reaction sequence 1 (genes listed for only part of it)]
Step 1: Acetyl-CoA => Malonyl-CoA. ATP + Acetyl-CoA + HCO3- <=> ADP + Orthophosphate + Malonyl-CoA (R00742, EC 6.4.1.2). Catalysed by acetyl-CoA carboxylase, biotin carboxylase subunit: accC (UPTC3659_1518); acetyl-CoA carboxylase carboxyl transferase subunit alpha: accA (UPTC3659_0308); acetyl-CoA carboxylase carboxyl transferase subunit beta: accD (UPTC3659_0231); acetyl-CoA carboxylase biotin carboxyl carrier protein: accB (UPTC3659_1519).
Step 2: Malonyl-CoA => Malonyl-[acyl-carrier protein]. Malonyl-CoA + Acyl-carrier protein <=> CoA + Malonyl-[acyl-carrier protein] (R01626, EC 2.3.1.39). Catalysed by [acyl-carrier-protein] S-malonyltransferase: fabD (UPTC3659_0221).
Step 3: From the substrate of step 1: Acetyl-CoA => Acetyl-[acyl-carrier protein]. Reaction R01624. No gene is listed for this step.
Step 4: Acetyl-[acyl-carrier protein] + Malonyl-[acyl-carrier protein] => Acetoacetyl-[acp]. Acetyl-[acyl-carrier protein] + Malonyl-[acyl-carrier protein] <=> Acetoacetyl-[acp] + CO2 + Acyl-carrier protein (R04355, EC 2.3.1.179). Catalysed by 3-oxoacyl-[acyl-carrier-protein] synthase II: fabF (UPTC3659_0307).
  Alternative to steps 3-4: Acetyl-CoA + Malonyl-[acyl-carrier protein] => Acetoacetyl-[acp]. Acetyl-CoA + Malonyl-[acyl-carrier protein] <=> Acetoacetyl-[acp] + CoA + CO2 (R10707, EC 2.3.1.180). Catalysed by 3-oxoacyl-[acyl-carrier-protein] synthase III: UPTC3659_1528, UPTC3659_1529, fabH (UPTC3659_1548).

[Further reactions]
  Acetoacetyl-[acp] => (3R)-3-Hydroxybutanoyl-[acyl-carrier protein]. (3R)-3-Hydroxybutanoyl-[acyl-carrier protein] + NADP+ <=> Acetoacetyl-[acp] + NADPH + H+ (R04533, EC 1.1.1.100). Catalysed by 3-oxoacyl-[acyl-carrier protein] reductase: fabG (UPTC3659_0289).
  (3R)-3-Hydroxybutanoyl-[acyl-carrier protein] => But-2-enoyl-[acyl-carrier protein]. (3R)-3-Hydroxybutanoyl-[acyl-carrier protein] <=> But-2-enoyl-[acyl-carrier protein] + H2O (R04428, EC 4.2.1.59). Catalysed by 3-hydroxyacyl-[acyl-carrier-protein] dehydratase: fabZ (UPTC3659_1614).
  Butyryl-[acp] + Malonyl-[acyl-carrier protein] => 3-Oxohexanoyl-[acp]. Butyryl-[acp] + Malonyl-[acyl-carrier protein] <=> 3-Oxohexanoyl-[acp] + CO2 + Acyl-carrier protein (R04952, EC 2.3.1.179). Catalysed by 3-oxoacyl-[acyl-carrier-protein] synthase II: fabF.
  3-Oxohexanoyl-[acp] => (3R)-3-Hydroxyhexanoyl-[acyl-carrier protein]. (3R)-3-Hydroxyhexanoyl-[acyl-carrier protein] + NADP+ <=> 3-Oxohexanoyl-[acp] + NADPH + H+ (R04953, EC 1.1.1.100). Catalysed by 3-oxoacyl-[acyl-carrier protein] reductase: fabG.
  (3R)-3-Hydroxyhexanoyl-[acyl-carrier protein] => trans-Hex-2-enoyl-[acp]. (3R)-3-Hydroxyhexanoyl-[acyl-carrier protein] <=> trans-Hex-2-enoyl-[acp] + H2O (R04954, EC 4.2.1.59). Catalysed by 3-hydroxyacyl-[acyl-carrier-protein] dehydratase: fabZ.
  Hexanoyl-[acp] + Malonyl-[acyl-carrier protein] => 3-Oxooctanoyl-[acp]. Hexanoyl-[acp] + Malonyl-[acyl-carrier protein] <=> 3-Oxooctanoyl-[acp] + CO2 + Acyl-carrier protein (R04957, EC 2.3.1.179). Catalysed by 3-oxoacyl-[acyl-carrier-protein] synthase II: fabF.
  3-Oxooctanoyl-[acp] => (3R)-3-Hydroxyoctanoyl-[acyl-carrier protein]. (3R)-3-Hydroxyoctanoyl-[acyl-carrier protein] + NADP+ <=> 3-Oxooctanoyl-[acp] + NADPH + H+ (R04536, EC 1.1.1.100). Catalysed by 3-oxoacyl-[acyl-carrier protein] reductase: fabG.
  (3R)-3-Hydroxyoctanoyl-[acyl-carrier protein] => trans-Oct-2-enoyl-[acp]. (3R)-3-Hydroxyoctanoyl-[acyl-carrier protein] <=> trans-Oct-2-enoyl-[acp] + H2O (R04537, EC 4.2.1.59). Catalysed by 3-hydroxyacyl-[acyl-carrier-protein] dehydratase: fabZ.
  Octanoyl-[acp] + Malonyl-[acyl-carrier protein] => 3-Oxodecanoyl-[acp]. Octanoyl-[acp] + Malonyl-[acyl-carrier protein] <=> 3-Oxodecanoyl-[acp] + CO2 + Acyl-carrier protein (R04960, EC 2.3.1.179). Catalysed by 3-oxoacyl-[acyl-carrier-protein] synthase II: fabF.
  3-Oxodecanoyl-[acp] => (3R)-3-Hydroxydecanoyl-[acyl-carrier protein]. (3R)-3-Hydroxydecanoyl-[acyl-carrier protein] + NADP+ <=> 3-Oxodecanoyl-[acp] + NADPH (R04534, EC 1.1.1.100). Catalysed by 3-oxoacyl-[acyl-carrier protein] reductase: fabG.
  (3R)-3-Hydroxydecanoyl-[acyl-carrier protein] => trans-Dec-2-enoyl-[acp]. (3R)-3-Hydroxydecanoyl-[acyl-carrier protein] <=> trans-Dec-2-enoyl-[acp] + H2O (R04535, EC 4.2.1.59). Catalysed by 3-hydroxyacyl-[acyl-carrier-protein] dehydratase: fabZ.
  Decanoyl-[acp] + Malonyl-[acyl-carrier protein] => 3-Oxododecanoyl-[acp]. Decanoyl-[acp] + Malonyl-[acyl-carrier protein] <=> 3-Oxododecanoyl-[acp] + CO2 + Acyl-carrier protein (R04963, EC 2.3.1.179). Catalysed by 3-oxoacyl-[acyl-carrier-protein] synthase II: fabF.
  3-Oxododecanoyl-[acp] => (3R)-3-Hydroxydodecanoyl-[acyl-carrier protein]. (3R)-3-Hydroxydodecanoyl-[acyl-carrier protein] + NADP+ <=> 3-Oxododecanoyl-[acp] + NADPH + H+ (R04964, EC 1.1.1.100). Catalysed by 3-oxoacyl-[acyl-carrier protein] reductase: fabG.
  (3R)-3-Hydroxydodecanoyl-[acyl-carrier protein] => trans-Dodec-2-enoyl-[acp]. (3R)-3-Hydroxydodecanoyl-[acyl-carrier protein] <=> trans-Dodec-2-enoyl-[acp] + H2O (R04965, EC 4.2.1.59). Catalysed by 3-hydroxyacyl-[acyl-carrier-protein] dehydratase: fabZ.
  Dodecanoyl-[acyl-carrier protein] + Malonyl-[acyl-carrier protein] => 3-Oxotetradecanoyl-[acp]. Dodecanoyl-[acyl-carrier protein] + Malonyl-[acyl-carrier protein] <=> 3-Oxotetradecanoyl-[acp] + CO2 + Acyl-carrier protein (R04726, EC 2.3.1.179). Catalysed by 3-oxoacyl-[acyl-carrier-protein] synthase II: fabF.
  3-Oxotetradecanoyl-[acp] => (3R)-3-Hydroxytetradecanoyl-[acyl-carrier protein]. (3R)-3-Hydroxytetradecanoyl-[acyl-carrier protein] + NADP+ <=> 3-Oxotetradecanoyl-[acp] + NADPH + H+ (R04566, EC 1.1.1.100). Catalysed by 3-oxoacyl-[acyl-carrier protein] reductase: fabG.
  (3R)-3-Hydroxytetradecanoyl-[acyl-carrier protein] => trans-Tetradec-2-enoyl-[acp]. (3R)-3-Hydroxytetradecanoyl-[acyl-carrier protein] <=> trans-Tetradec-2-enoyl-[acp] + H2O (R04568, EC 4.2.1.59). Catalysed by 3-hydroxyacyl-[acyl-carrier-protein] dehydratase: fabZ.
  Tetradecanoyl-[acp] + Malonyl-[acyl-carrier protein] => 3-Oxohexadecanoyl-[acp]. Tetradecanoyl-[acp] + Malonyl-[acyl-carrier protein] <=> 3-Oxohexadecanoyl-[acp] + CO2 + Acyl-carrier protein (R04968, EC 2.3.1.179). Catalysed by 3-oxoacyl-[acyl-carrier-protein] synthase II: fabF.
  3-Oxohexadecanoyl-[acp] => (3R)-3-Hydroxypalmitoyl-[acyl-carrier protein]. (3R)-3-Hydroxypalmitoyl-[acyl-carrier protein] + NADP+ <=> 3-Oxohexadecanoyl-[acp] + NADPH + H+ (R04543, EC 1.1.1.100). Catalysed by 3-oxoacyl-[acyl-carrier protein] reductase: fabG.
  (3R)-3-Hydroxypalmitoyl-[acyl-carrier protein] => trans-Hexadec-2-enoyl-[acp]. (3R)-3-Hydroxypalmitoyl-[acyl-carrier protein] <=> trans-Hexadec-2-enoyl-[acp] + H2O (R04544, EC 4.2.1.59). Catalysed by 3-hydroxyacyl-[acyl-carrier-protein] dehydratase: fabZ.
  Hexadecanoyl-[acp] => 3-Oxostearoyl-[acp]. Hexadecanoyl-[acp] + Malonyl-[acyl-carrier protein] <=> 3-Oxostearoyl-[acp] + Acyl-carrier protein + CO2 (R07762, EC 2.3.1.179). Catalysed by 3-oxoacyl-[acyl-carrier-protein] synthase II: fabF.
  3-Oxostearoyl-[acp] => (3R)-3-Hydroxyoctadecanoyl-[acyl-carrier protein]. 3-Oxostearoyl-[acp] + NADPH + H+ <=> (3R)-3-Hydroxyoctadecanoyl-[acyl-carrier protein] + NADP+ (R07763, EC 1.1.1.100). Catalysed by 3-oxoacyl-[acyl-carrier protein] reductase: fabG.
  (3R)-3-Hydroxyoctadecanoyl-[acyl-carrier protein] => (2E)-Octadecenoyl-[acp]. (3R)-3-Hydroxyoctadecanoyl-[acyl-carrier protein] <=> (2E)-Octadecenoyl-[acp] + H2O (R07764, EC 2.3.1.-, 4.2.1.-). Catalysed by 3-hydroxyacyl-[acyl-carrier-protein] dehydratase: fabZ.

The pathway described above: Fatty acid metabolism - Campylobacter lari NCTC 11845
KEGG pathway cln01212
Class: Pathway map

[Modules complete in this genome]
  Fatty acid biosynthesis, initiation (M00082)
